A KEGG organism pathway
Organism: Francisella hispaniensis FSC454 (Prokaryotes > Bacteria > other Gammaproteobacteria > Francisella)
Derived from the reference map by orthology, which does not show that the pathway is active here.

Reactions:
* 7-Methyl-3-oxo-6-octenoyl-CoA => 5-Methylhex-4-enoyl-CoA. 7-Methyl-3-oxo-6-octenoyl-CoA + CoA <=> 5-Methylhex-4-enoyl-CoA + Acetyl-CoA (R08091, EC 2.3.1.16). Catalysed by acetyl-CoA acyltransferase: FSC454_07425.
* 5-Methyl-3-oxo-4-hexenoyl-CoA => 3-Methylcrotonyl-CoA. 5-Methyl-3-oxo-4-hexenoyl-CoA + CoA <=> 3-Methylcrotonyl-CoA + Acetyl-CoA (R08095, EC 2.3.1.16). Catalysed by acetyl-CoA acyltransferase: FSC454_07425.

This pathway is Pinene, camphor and geraniol degradation - Francisella hispaniensis FSC454.
KEGG pathway fhi00907
Class: Metabolism > Metabolism of terpenoids and polyketides
